A KEGG organism pathway
Organism: Streptococcus anginosus C1051 (Prokaryotes > Bacteria > Bacilli > Streptococcus)
The steps and any description are KEGG's general ones. This genome's genes are matched to them by orthology.

## Interactions and regulation (reference wiring, genes placed by orthology)
* csdA/SAIN_0743 [iscS] activates thiI.

## Genes
* SAIN_0743: putative cysteine desulfurase [K04487; EC 2.8.1.7]
* csdA (SAIN_1109): putative aminotransferase [K04487; EC 2.8.1.7]
* mnmA (SAIN_1810): tRNA (5-methylaminomethyl-2-thiouridylate)-methyltransferase [K00566; EC 2.8.1.13]
* thiI (SAIN_0744): thiamine biosynthesis/tRNA modification protein ThiI [K03151; EC 2.8.1.4]

Name of this pathway: Sulfur relay system - Streptococcus anginosus C1051
KEGG pathway sang04122
Class: Genetic Information Processing > Folding, sorting and degradation

Ubiquitin and ubiquitin-like proteins (Ubls) are signalling messengers that control many cellular functions, such as cell proliferation, apoptosis, and DNA repair. It is suggested that Ub-protein modification evolved from prokaryotic sulfurtransfer systems. Molybdenum cofactor (Moco) and thiamin are sulfur-containing cofactors whose biosynthesis includes a key sulfur transfer step that uses unique sulfur carrier proteins, MoaD and ThiS. Ubiquitin, MoaD, and ThiS are all structurally related proteins whose C-termini are activated through adenylation by homologous E1-like enzymes. s2T biosynthesis may share similar chemistry with Moco and thiamin synthesis. In Saccharomyces cerevisiae, Urm1 and Uba4 function as part of a ubl protein conjugation system, though they have sequence homology to bacterial sulfur-transfer enzymes and the ability to function in sulfur transfer.
